Lactobacillus casei (jmcamza/biotech-strains-gems): Methylglyoxal Metabolism
Organism: Lacticaseibacillus casei
4 reactions and 6 genes.
The model file names no subsystems; reactions are grouped by the subsystem or pathway that their identifiers have in BiGG, VMH, KEGG or MetaCyc, so a group may be only a fragment of its pathway.

1. Hydroxyacylglutathione hydrolase (GLYOX), EC 3.1.2.6
   H2O + (R)-S-Lactoylglutathione -> Reduced glutathione + H+ + D-Lactate  (cytosol)
   Genes: WP_049169556.1

2. Methylglyoxal synthase (MGSA), EC 4.2.3.3
   Dihydroxyacetone phosphate -> Methylglyoxal + Phosphate  (cytosol)
   Genes: WP_087912457.1 (can also be spontaneous)

3. Aldose reductase (methylglyoxal) (ALR2), EC 1.1.1.-
   H+ + Methylglyoxal + NADPH -> Acetol + NADP+  (cytosol)
   Genes: WP_087911617.1 or WP_087911708.1 or WP_087912908.1

4. D-Lactaldehyde:NAD+ 1-oxidoreductase (LALDO2x), EC 1.1.1.79
   H+ + Methylglyoxal + NADH -> D-Lactaldehyde + NAD+  (cytosol)
   Genes: WP_087912972.1

Genes: WP_087911617.1, WP_087911708.1, WP_087912908.1, WP_049169556.1, WP_087912972.1, WP_087912457.1